One subsystem of HS (PaulineGHG/aucomana), a genome-scale metabolic model of an organism or community that the file does not name: 4 reactions and 11 genes.

1. serine-type D-Ala-D-Ala carboxypeptidase
   a nascent peptidoglycan with (L-alanyl-γ-D-glutamyl-meso-2,6-diaminopimeloyl-D-alanyl-D-alanine) pentapeptide + H2O -> a nascent peptidoglycan with (L-alanyl-γ-D-glutamyl-meso-2,6-diaminopimeloyl-D-alanine) tetrapeptide + D-alanine  (cytosol)
   Genes: (CP000802_1_0896) or (CP000802_1_2137) or (CP000802_1_3376) or (CP000802_1_4393) or (CP000802_1_0439)

2. muramoyltetrapeptide carboxypeptidase
   H2O + a nascent peptidoglycan with (L-alanyl-γ-D-glutamyl-meso-2,6-diaminopimeloyl-D-alanine) tetrapeptide -> a nascent peptidoglycan with (L-alanyl-γ-D-glutamyl-meso-2,6-diaminopimelate) tripeptide + D-alanine  (cytosol)
   Genes: CP000802_1_1289

3. penicillin-binding protein 1B
   a nascent peptidoglycan with (L-alanyl-γ-D-glutamyl-meso-2,6-diaminopimeloyl-D-alanyl-D-alanine) pentapeptide + ditrans,octacis-undecaprenyldiphospho-[(N-acetyl-β-D-glucosaminyl)-(1,4)-]-N-acetyl-α-D-muramoyl-L-alanyl-γ-D-glutamyl-meso-2,6-diaminopimeloyl-D-alanyl-D-alanine -> a nascent peptidoglycan with (L-alanyl-γ-D-glutamyl-meso-2,6-diaminopimeloyl-D-alanyl-D-alanine) pentapeptide + di-trans,octa-cis-undecaprenyl diphosphate  (cytosol)
   Genes: (CP000802_1_3403) or (CP000802_1_3593) or (CP000802_1_0090) or (CP000802_1_0152)

4. peptidoglycan transpeptidase (Gram-negative bacteria)
   a peptidoglycan with (L-alanyl-γ-D-glutamyl-meso-2,6-diaminopimeloyl-D-alanine) tetrapeptide + a nascent peptidoglycan with (L-alanyl-γ-D-glutamyl-meso-2,6-diaminopimeloyl-D-alanyl-D-alanine) pentapeptide -> a nascent peptidoglycan with D,D cross-links (meso-diaminopimelate containing) + D-alanine  (cytosol)
   Genes: (CP000802_1_2137) or (CP000802_1_3376) or (CP000802_1_0896) or (CP000802_1_0686) or (CP000802_1_4393) or (CP000802_1_0439)

Genes: CP000802_1_0896, CP000802_1_2137, CP000802_1_3376, CP000802_1_4393, CP000802_1_0439, CP000802_1_3403, CP000802_1_3593, CP000802_1_0090, CP000802_1_0152, CP000802_1_0686, CP000802_1_1289

Subsystem: peptidoglycan maturation (meso-diaminopimelate containing)